Pathway: Biosynthesis of amino acids - Alteromonas mediterranea U4
KEGG pathway amal01230
Organism: Alteromonas mediterranea U4 (Prokaryotes > Bacteria > other Gammaproteobacteria > Alteromonas)
The steps and any description are KEGG's general ones. This genome's genes are matched to them by orthology.
Class: Pathway map

## Valine/isoleucine biosynthesis, pyruvate => valine / 2-oxobutanoate => isoleucine (module M00019, complete in this genome)
1) Pyruvate => (S)-2-Acetolactate. (S)-2-Acetolactate + CO2 <=> 2 Pyruvate (R00226, EC 2.2.1.6). Catalysed by acetolactate synthase I/II/III large subunit: I607_02490, I607_17695; acetolactate synthase I/III small subunit: I607_02495.
2) (S)-2-Acetolactate <=> 3-Hydroxy-3-methyl-2-oxobutanoic acid (R05071, EC 1.1.1.86). Catalysed by ketol-acid reductoisomerase: I607_18825.
3) 3-Hydroxy-3-methyl-2-oxobutanoic acid => (R)-2,3-Dihydroxy-3-methylbutanoate. (R)-2,3-Dihydroxy-3-methylbutanoate + NADP+ <=> 3-Hydroxy-3-methyl-2-oxobutanoic acid + NADPH + H+ (R04440, EC 1.1.1.86). Catalysed by ketol-acid reductoisomerase: I607_18825.
  Alternative to steps 2-3: (S)-2-Acetolactate => (R)-2,3-Dihydroxy-3-methylbutanoate. (R)-2,3-Dihydroxy-3-methylbutanoate + NADP+ <=> (S)-2-Acetolactate + NADPH + H+ (R04439, EC 1.1.1.86). Catalysed by ketol-acid reductoisomerase: I607_18825.
4) (R)-2,3-Dihydroxy-3-methylbutanoate => 3-Methyl-2-oxobutanoic acid. (R)-2,3-Dihydroxy-3-methylbutanoate <=> 3-Methyl-2-oxobutanoic acid + H2O (R04441, EC 4.2.1.9). Catalysed by dihydroxy-acid dehydratase: I607_18800.
5) 3-Methyl-2-oxobutanoic acid <=> L-Valine. L-Valine + 2-Oxoglutarate <=> 3-Methyl-2-oxobutanoic acid + L-Glutamate (R01214, EC 2.6.1.42). Catalysed by branched-chain amino acid aminotransferase: I607_01945.
6) New starting compound: 2-Oxobutanoate => (S)-2-Aceto-2-hydroxybutanoate. Pyruvate + 2-Oxobutanoate <=> (S)-2-Aceto-2-hydroxybutanoate + CO2 (R08648, EC 2.2.1.6). Catalysed by acetolactate synthase I/II/III large subunit: I607_02490, I607_17695; acetolactate synthase I/III small subunit: I607_02495.
7) (S)-2-Aceto-2-hydroxybutanoate <=> (R)-3-Hydroxy-3-methyl-2-oxopentanoate (R05069, EC 1.1.1.86). Catalysed by ketol-acid reductoisomerase: I607_18825.
8) (R)-3-Hydroxy-3-methyl-2-oxopentanoate => (R)-2,3-Dihydroxy-3-methylpentanoate. (R)-2,3-Dihydroxy-3-methylpentanoate + NADP+ <=> (R)-3-Hydroxy-3-methyl-2-oxopentanoate + NADPH + H+ (R05068, EC 1.1.1.86). Catalysed by ketol-acid reductoisomerase: I607_18825.
9) (R)-2,3-Dihydroxy-3-methylpentanoate => (S)-3-Methyl-2-oxopentanoic acid. (R)-2,3-Dihydroxy-3-methylpentanoate <=> (S)-3-Methyl-2-oxopentanoic acid + H2O (R05070, EC 4.2.1.9). Catalysed by dihydroxy-acid dehydratase: I607_18800.
10) (S)-3-Methyl-2-oxopentanoic acid <=> L-Isoleucine. L-Isoleucine + 2-Oxoglutarate <=> (S)-3-Methyl-2-oxopentanoic acid + L-Glutamate (R02199, EC 2.6.1.42). Catalysed by branched-chain amino acid aminotransferase: I607_01945.

## Lysine biosynthesis, succinyl-DAP pathway, aspartate => lysine (module M00016, complete in this genome)
1) L-Aspartate => 4-Phospho-L-aspartate. ATP + L-Aspartate <=> ADP + 4-Phospho-L-aspartate (R00480, EC 2.7.2.4). Catalysed by aspartate kinase: I607_03560; bifunctional aspartokinase / homoserine dehydrogenase 1: thrA (I607_14720).
2) 4-Phospho-L-aspartate => L-Aspartate 4-semialdehyde. L-Aspartate 4-semialdehyde + Orthophosphate + NADP+ <=> 4-Phospho-L-aspartate + NADPH + H+ (R02291, EC 1.2.1.11). Catalysed by aspartate-semialdehyde dehydrogenase: I607_06260, I607_11940.
3) L-Aspartate 4-semialdehyde => (2S,4S)-4-Hydroxy-2,3,4,5-tetrahydrodipicolinate. L-Aspartate 4-semialdehyde + Pyruvate <=> (2S,4S)-4-Hydroxy-2,3,4,5-tetrahydrodipicolinate + H2O (R10147, EC 4.3.3.7). Catalysed by 4-hydroxy-tetrahydrodipicolinate synthase: I607_10545.
4) (2S,4S)-4-Hydroxy-2,3,4,5-tetrahydrodipicolinate => 2,3,4,5-Tetrahydrodipicolinate. 2,3,4,5-Tetrahydrodipicolinate + NAD+ + H2O <=> (2S,4S)-4-Hydroxy-2,3,4,5-tetrahydrodipicolinate + NADH + H+ (R04198, EC 1.17.1.8). Catalysed by 4-hydroxy-tetrahydrodipicolinate reductase: I607_06755. Alternatively: 2,3,4,5-Tetrahydrodipicolinate + NADP+ + H2O <=> (2S,4S)-4-Hydroxy-2,3,4,5-tetrahydrodipicolinate + NADPH + H+ (R04199, EC 1.17.1.8). Catalysed by 4-hydroxy-tetrahydrodipicolinate reductase: I607_06755.
5) 2,3,4,5-Tetrahydrodipicolinate => N-Succinyl-2-L-amino-6-oxoheptanedioate. Succinyl-CoA + 2,3,4,5-Tetrahydrodipicolinate + H2O <=> CoA + N-Succinyl-2-L-amino-6-oxoheptanedioate (R04365, EC 2.3.1.117). Catalysed by 2,3,4,5-tetrahydropyridine-2,6-dicarboxylate N-succinyltransferase: dapD (I607_04580).
6) N-Succinyl-2-L-amino-6-oxoheptanedioate => N-Succinyl-LL-2,6-diaminoheptanedioate. N-Succinyl-LL-2,6-diaminoheptanedioate + 2-Oxoglutarate <=> N-Succinyl-2-L-amino-6-oxoheptanedioate + L-Glutamate (R04475, EC 2.6.1.17). Catalysed by acetylornithine/N-succinyldiaminopimelate aminotransferase: argD (I607_02220).
7) N-Succinyl-LL-2,6-diaminoheptanedioate => LL-2,6-Diaminoheptanedioate. N-Succinyl-LL-2,6-diaminoheptanedioate + H2O <=> Succinate + LL-2,6-Diaminoheptanedioate (R02734, EC 3.5.1.18). Catalysed by succinyl-diaminopimelate desuccinylase: I607_07090, I607_12845.
8) LL-2,6-Diaminoheptanedioate <=> meso-2,6-Diaminoheptanedioate (R02735, EC 5.1.1.7). Catalysed by diaminopimelate epimerase: dapF (I607_00945).
9) meso-2,6-Diaminoheptanedioate => L-Lysine. meso-2,6-Diaminoheptanedioate <=> L-Lysine + CO2 (R00451, EC 4.1.1.20). Catalysed by diaminopimelate decarboxylase: I607_00950.

## Histidine biosynthesis, PRPP => histidine (module M00026, complete in this genome)
1) 5-Phospho-alpha-D-ribose 1-diphosphate => 1-(5-Phospho-D-ribosyl)-ATP. 1-(5-Phospho-D-ribosyl)-ATP + Diphosphate <=> ATP + 5-Phospho-alpha-D-ribose 1-diphosphate (R01071, EC 2.4.2.17). Catalysed by ATP phosphoribosyltransferase: hisG (I607_12300).
2) 1-(5-Phospho-D-ribosyl)-ATP => Phosphoribosyl-AMP. 1-(5-Phospho-D-ribosyl)-ATP + H2O <=> Phosphoribosyl-AMP + Diphosphate (R04035, EC 3.6.1.31). Catalysed by phosphoribosyl-AMP cyclohydrolase / phosphoribosyl-ATP pyrophosphohydrolase: I607_12335.
3) Phosphoribosyl-AMP => 5-(5-Phospho-D-ribosylaminoformimino)-1-(5-phosphoribosyl)-imidazole-4-carboxamide. Phosphoribosyl-AMP + H2O <=> 5-(5-Phospho-D-ribosylaminoformimino)-1-(5-phosphoribosyl)-imidazole-4-carboxamide (R04037, EC 3.5.4.19). Catalysed by phosphoribosyl-AMP cyclohydrolase / phosphoribosyl-ATP pyrophosphohydrolase: I607_12335.
4) 5-(5-Phospho-D-ribosylaminoformimino)-1-(5-phosphoribosyl)-imidazole-4-carboxamide <=> N-(5'-Phospho-D-1'-ribulosylformimino)-5-amino-1-(5''-phospho-D-ribosyl)-4-imidazolecarboxamide (R04640, EC 5.3.1.16). Catalysed by phosphoribosylformimino-5-aminoimidazole carboxamide ribotide isomerase: I607_12325.
5) N-(5'-Phospho-D-1'-ribulosylformimino)-5-amino-1-(5''-phospho-D-ribosyl)-4-imidazolecarboxamide => D-erythro-1-(Imidazol-4-yl)glycerol 3-phosphate. N-(5'-Phospho-D-1'-ribulosylformimino)-5-amino-1-(5''-phospho-D-ribosyl)-4-imidazolecarboxamide + L-Glutamine <=> D-erythro-1-(Imidazol-4-yl)glycerol 3-phosphate + 1-(5'-Phosphoribosyl)-5-amino-4-imidazolecarboxamide + L-Glutamate (R04558, EC 4.3.2.10). Catalysed by imidazole glycerol-phosphate synthase subunit HisF: I607_12330; imidazole glycerol-phosphate synthase subunit HisH: I607_12320.
6) D-erythro-1-(Imidazol-4-yl)glycerol 3-phosphate => 3-(Imidazol-4-yl)-2-oxopropyl phosphate. D-erythro-1-(Imidazol-4-yl)glycerol 3-phosphate <=> 3-(Imidazol-4-yl)-2-oxopropyl phosphate + H2O (R03457, EC 4.2.1.19). Catalysed by imidazoleglycerol-phosphate dehydratase / histidinol-phosphatase: I607_12315.
7) 3-(Imidazol-4-yl)-2-oxopropyl phosphate => L-Histidinol phosphate. L-Histidinol phosphate + 2-Oxoglutarate <=> 3-(Imidazol-4-yl)-2-oxopropyl phosphate + L-Glutamate (R03243, EC 2.6.1.9). Catalysed by histidinol-phosphate aminotransferase: I607_11195, I607_12310, I607_15905.
8) L-Histidinol phosphate => L-Histidinol. L-Histidinol phosphate + H2O <=> L-Histidinol + Orthophosphate (R03013, EC 3.1.3.15). Catalysed by imidazoleglycerol-phosphate dehydratase / histidinol-phosphatase: I607_12315.
9) L-Histidinol => L-Histidinal. L-Histidinol + NAD+ <=> L-Histidinal + NADH + H+ (R03012, EC 1.1.1.23). Catalysed by histidinol dehydrogenase: I607_12305.
10) L-Histidinal => L-Histidine. L-Histidinal + H2O + NAD+ <=> L-Histidine + NADH + H+ (R01163, EC 1.1.1.23). Catalysed by histidinol dehydrogenase: I607_12305.

## Shikimate pathway, phosphoenolpyruvate + erythrose-4P => chorismate (module M00022, complete in this genome)
1) Phosphoenolpyruvate + D-Erythrose 4-phosphate => 2-Dehydro-3-deoxy-D-arabino-heptonate 7-phosphate. Phosphoenolpyruvate + D-Erythrose 4-phosphate + H2O <=> 2-Dehydro-3-deoxy-D-arabino-heptonate 7-phosphate + Orthophosphate (R01826, EC 2.5.1.54). Catalysed by 3-deoxy-7-phosphoheptulonate synthase: I607_06095, I607_06455.
2) 2-Dehydro-3-deoxy-D-arabino-heptonate 7-phosphate => 3-Dehydroquinate. 2-Dehydro-3-deoxy-D-arabino-heptonate 7-phosphate <=> 3-Dehydroquinate + Orthophosphate (R03083, EC 4.2.3.4). Catalysed by 3-dehydroquinate synthase: aroB (I607_02270).
3) 3-Dehydroquinate => 3-Dehydroshikimate. 3-Dehydroquinate <=> 3-Dehydroshikimate + H2O (R03084, EC 4.2.1.10). Catalysed by 3-dehydroquinate dehydratase II: I607_18330.
4) 3-Dehydroshikimate => Shikimate. Shikimate + NADP+ <=> 3-Dehydroshikimate + NADPH + H+ (R02413, EC 1.1.1.25). Catalysed by shikimate dehydrogenase: aroE (I607_00145).
5) Shikimate => Shikimate 3-phosphate. ATP + Shikimate <=> ADP + Shikimate 3-phosphate (R02412, EC 2.7.1.71). Catalysed by shikimate kinase: aroK (I607_02275).
6) Shikimate 3-phosphate => 5-O-(1-Carboxyvinyl)-3-phosphoshikimate. Phosphoenolpyruvate + Shikimate 3-phosphate <=> Orthophosphate + 5-O-(1-Carboxyvinyl)-3-phosphoshikimate (R03460, EC 2.5.1.19). Catalysed by 3-phosphoshikimate 1-carboxyvinyltransferase: I607_10475.
7) 5-O-(1-Carboxyvinyl)-3-phosphoshikimate => Chorismate. 5-O-(1-Carboxyvinyl)-3-phosphoshikimate <=> Chorismate + Orthophosphate (R01714, EC 4.2.3.5). Catalysed by chorismate synthase: I607_05675.

## Tryptophan biosynthesis, chorismate => tryptophan (module M00023, complete in this genome)
1) Chorismate => Anthranilate. Chorismate + Ammonia <=> Anthranilate + Pyruvate + H2O (R00985, EC 4.1.3.27). Catalysed by anthranilate synthase component I: I607_06605; anthranilate synthase component II: I607_06600. Alternatively: Chorismate + L-Glutamine <=> Anthranilate + Pyruvate + L-Glutamate (R00986, EC 4.1.3.27). Catalysed by anthranilate synthase component I: I607_06605; anthranilate synthase component II: I607_06600.
2) Anthranilate => N-(5-Phospho-D-ribosyl)anthranilate. N-(5-Phospho-D-ribosyl)anthranilate + Diphosphate <=> Anthranilate + 5-Phospho-alpha-D-ribose 1-diphosphate (R01073, EC 2.4.2.18). Catalysed by anthranilate phosphoribosyltransferase: I607_06595.
3) N-(5-Phospho-D-ribosyl)anthranilate <=> 1-(2-Carboxyphenylamino)-1-deoxy-D-ribulose 5-phosphate (R03509, EC 5.3.1.24). Catalysed by indole-3-glycerol phosphate synthase / phosphoribosylanthranilate isomerase: I607_06590.
4) 1-(2-Carboxyphenylamino)-1-deoxy-D-ribulose 5-phosphate => Indoleglycerol phosphate. 1-(2-Carboxyphenylamino)-1-deoxy-D-ribulose 5-phosphate <=> Indoleglycerol phosphate + CO2 + H2O (R03508, EC 4.1.1.48). Catalysed by indole-3-glycerol phosphate synthase / phosphoribosylanthranilate isomerase: I607_06590.
5) Indoleglycerol phosphate => L-Tryptophan. L-Serine + Indoleglycerol phosphate <=> L-Tryptophan + D-Glyceraldehyde 3-phosphate + H2O (R02722, EC 4.2.1.20). Catalysed by tryptophan synthase alpha chain: I607_06580; tryptophan synthase beta chain: I607_06585.

## Glycolysis, core module involving three-carbon compounds (module M00002, complete in this genome)
1) Glycerone phosphate <=> D-Glyceraldehyde 3-phosphate. D-Glyceraldehyde 3-phosphate <=> Glycerone phosphate (R01015, EC 5.3.1.1). Catalysed by triosephosphate isomerase (TIM): I607_08720.
2) D-Glyceraldehyde 3-phosphate <=> 3-Phospho-D-glyceroyl phosphate. D-Glyceraldehyde 3-phosphate + Orthophosphate + NAD+ <=> 3-Phospho-D-glyceroyl phosphate + NADH + H+ (R01061, EC 1.2.1.12). Catalysed by glyceraldehyde 3-phosphate dehydrogenase (phosphorylating): I607_11425, I607_11460.
3) 3-Phospho-D-glyceroyl phosphate <=> 3-Phospho-D-glycerate. ATP + 3-Phospho-D-glycerate <=> ADP + 3-Phospho-D-glyceroyl phosphate (R01512, EC 2.7.2.3). Catalysed by phosphoglycerate kinase: pgk (I607_03975).
4) 3-Phospho-D-glycerate <=> 2-Phospho-D-glycerate. 2-Phospho-D-glycerate <=> 3-Phospho-D-glycerate (R01518, EC 5.4.2.11). Catalysed by 2,3-bisphosphoglycerate-dependent phosphoglycerate mutase: I607_01950.
5) 2-Phospho-D-glycerate <=> Phosphoenolpyruvate. 2-Phospho-D-glycerate <=> Phosphoenolpyruvate + H2O (R00658, EC 4.2.1.11). Catalysed by enolase 1/2/3: eno (I607_04345).
6) Phosphoenolpyruvate => Pyruvate. ATP + Pyruvate <=> ADP + Phosphoenolpyruvate (R00200, EC 2.7.1.40). Catalysed by pyruvate kinase: I607_11500.

## Threonine biosynthesis, aspartate => homoserine => threonine (module M00018, complete in this genome)
1) L-Aspartate => 4-Phospho-L-aspartate. Reaction R00480 (I607_03560, thrA), as in step 1 of module M00016.
2) 4-Phospho-L-aspartate => L-Aspartate 4-semialdehyde. Reaction R02291 (I607_06260, I607_11940), as in step 2 of module M00016.
3) L-Aspartate 4-semialdehyde => L-Homoserine. L-Homoserine + NAD+ <=> L-Aspartate 4-semialdehyde + NADH + H+ (R01773, EC 1.1.1.3). Catalysed by bifunctional aspartokinase / homoserine dehydrogenase 1: thrA. Alternatively: L-Homoserine + NADP+ <=> L-Aspartate 4-semialdehyde + NADPH + H+ (R01775, EC 1.1.1.3). Catalysed by bifunctional aspartokinase / homoserine dehydrogenase 1: thrA.
4) L-Homoserine => O-Phospho-L-homoserine. ATP + L-Homoserine <=> ADP + O-Phospho-L-homoserine (R01771, EC 2.7.1.39). Catalysed by homoserine kinase: I607_14715.
5) O-Phospho-L-homoserine => L-Threonine. O-Phospho-L-homoserine + H2O <=> L-Threonine + Orthophosphate (R01466, EC 4.2.3.1). Catalysed by threonine synthase: I607_14710.

## Pentose phosphate pathway, non-oxidative phase, fructose-6P => ribose-5P (module M00007, complete in this genome)
1) D-Fructose 6-phosphate + D-Glyceraldehyde 3-phosphate <=> D-Erythrose 4-phosphate + D-Xylulose 5-phosphate (R01067, EC 2.2.1.1). Catalysed by transketolase: I607_03965.
2) D-Erythrose 4-phosphate + D-Fructose 6-phosphate <=> Sedoheptulose 7-phosphate + D-Glyceraldehyde 3-phosphate. Sedoheptulose 7-phosphate + D-Glyceraldehyde 3-phosphate <=> D-Erythrose 4-phosphate + D-Fructose 6-phosphate (R08575, EC 2.2.1.2). Catalysed by transaldolase: I607_14690.
3) Sedoheptulose 7-phosphate + D-Glyceraldehyde 3-phosphate <=> D-Ribose 5-phosphate + D-Xylulose 5-phosphate (R01641, EC 2.2.1.1). Catalysed by transketolase: I607_03965.
4) D-Xylulose 5-phosphate <=> D-Ribulose 5-phosphate. D-Ribulose 5-phosphate <=> D-Xylulose 5-phosphate (R01529, EC 5.1.3.1). Catalysed by ribulose-phosphate 3-epimerase: I607_02240.
5) D-Ribulose 5-phosphate <=> D-Ribose 5-phosphate. D-Ribose 5-phosphate <=> D-Ribulose 5-phosphate (R01056, EC 5.3.1.6). Catalysed by ribose 5-phosphate isomerase A: I607_14225.

## Citrate cycle, first carbon oxidation, oxaloacetate => 2-oxoglutarate (module M00010, complete in this genome)
1) Oxaloacetate + Acetyl-CoA => Citrate. Citrate + CoA <=> Acetyl-CoA + H2O + Oxaloacetate (R00351, EC 2.3.3.1, 2.3.3.5). Catalysed by citrate synthase: I607_09120; 2-methylcitrate synthase: I607_14925.
2) Citrate => Isocitrate. Citrate <=> cis-Aconitate + H2O (R01325, EC 4.2.1.3). Catalysed by aconitate hydratase: I607_01960; aconitate hydratase 2 / 2-methylisocitrate dehydratase: I607_03520, I607_03550. Then: Isocitrate <=> cis-Aconitate + H2O (R01900, EC 4.2.1.3). Catalysed by aconitate hydratase: I607_01960; aconitate hydratase 2 / 2-methylisocitrate dehydratase: I607_03520, I607_03550. Alternatively: Citrate <=> Isocitrate (R01324, EC 4.2.1.3). Catalysed by aconitate hydratase: I607_01960; aconitate hydratase 2 / 2-methylisocitrate dehydratase: I607_03520, I607_03550.
3) Isocitrate => 2-Oxoglutarate. Isocitrate + NADP+ <=> Oxalosuccinate + NADPH + H+ (R01899, EC 1.1.1.42). Catalysed by isocitrate dehydrogenase: I607_08520. Then: Oxalosuccinate <=> 2-Oxoglutarate + CO2 (R00268, EC 1.1.1.42). Catalysed by isocitrate dehydrogenase: I607_08520. Alternatively: Isocitrate + NADP+ <=> 2-Oxoglutarate + CO2 + NADPH + H+ (R00267, EC 1.1.1.42). Catalysed by isocitrate dehydrogenase: I607_08520. Alternatively: Isocitrate + NAD+ <=> 2-Oxoglutarate + CO2 + NADH + H+ (R00709, EC 1.1.1.41). Catalysed by isocitrate dehydrogenase (NAD+): I607_04505.

## Serine biosynthesis, glycerate-3P => serine (module M00020, complete in this genome)
1) 3-Phospho-D-glycerate <=> 3-Phosphonooxypyruvate. 3-Phospho-D-glycerate + NAD+ <=> 3-Phosphonooxypyruvate + NADH + H+ (R01513, EC 1.1.1.95). Catalysed by D-3-phosphoglycerate dehydrogenase / 2-oxoglutarate reductase: I607_14230.
2) 3-Phosphonooxypyruvate <=> O-Phospho-L-serine. O-Phospho-L-serine + 2-Oxoglutarate <=> 3-Phosphonooxypyruvate + L-Glutamate (R04173, EC 2.6.1.52). Catalysed by phosphoserine aminotransferase: I607_10480.
3) O-Phospho-L-serine => L-Serine. O-Phospho-L-serine + H2O <=> L-Serine + Orthophosphate (R00582, EC 3.1.3.3). Catalysed by phosphoserine phosphatase: I607_12620.

## Proline biosynthesis, glutamate => proline (module M00015, complete in this genome)
1) L-Glutamate => L-Glutamyl 5-phosphate. ATP + L-Glutamate <=> ADP + L-Glutamyl 5-phosphate (R00239, EC 2.7.2.11). Catalysed by glutamate 5-kinase: I607_08785, I607_18880.
2) L-Glutamyl 5-phosphate => L-Glutamate 5-semialdehyde. L-Glutamate 5-semialdehyde + Orthophosphate + NADP+ <=> L-Glutamyl 5-phosphate + NADPH + H+ (R03313, EC 1.2.1.41). Catalysed by glutamate-5-semialdehyde dehydrogenase: I607_08790.
3) L-Glutamate 5-semialdehyde => (S)-1-Pyrroline-5-carboxylate. L-Glutamate 5-semialdehyde <=> (S)-1-Pyrroline-5-carboxylate + H2O (R03314). Non-enzymatic.
4) (S)-1-Pyrroline-5-carboxylate => L-Proline. L-Proline + NADP+ <=> (S)-1-Pyrroline-5-carboxylate + NADPH + H+ (R01251, EC 1.5.1.2). Catalysed by pyrroline-5-carboxylate reductase: I607_14600.

## Arginine biosynthesis, ornithine => arginine (module M00844, complete in this genome)
1) Carbamoyl phosphate + L-Ornithine => L-Citrulline. Carbamoyl phosphate + L-Ornithine <=> Orthophosphate + L-Citrulline (R01398, EC 2.1.3.3). Catalysed by ornithine carbamoyltransferase: I607_02365.
2) L-Citrulline + L-Aspartate => N-(L-Arginino)succinate. ATP + L-Citrulline + L-Aspartate <=> AMP + Diphosphate + N-(L-Arginino)succinate (R01954, EC 6.3.4.5). Catalysed by argininosuccinate synthase: I607_02360.
3) N-(L-Arginino)succinate => L-Arginine + Fumarate. N-(L-Arginino)succinate <=> Fumarate + L-Arginine (R01086, EC 4.3.2.1). Catalysed by argininosuccinate lyase: I607_02355.

## Cysteine biosynthesis, serine => cysteine (module M00021, complete in this genome)
1) L-Serine => O-Acetyl-L-serine. L-Serine + Acetyl-CoA <=> O-Acetyl-L-serine + CoA (R00586, EC 2.3.1.30). Catalysed by serine O-acetyltransferase: I607_00925, I607_13055.
2) O-Acetyl-L-serine + Hydrogen sulfide => L-Cysteine. O-Acetyl-L-serine + Hydrogen sulfide <=> L-Cysteine + Acetate (R00897, EC 2.5.1.47). Catalysed by cysteine synthase: I607_05565, I607_10690.

## Methionine biosynthesis, aspartate => homoserine => methionine (module M00017, partly present)
1) L-Aspartate => 4-Phospho-L-aspartate. Reaction R00480 (I607_03560, thrA), as in step 1 of module M00016.
2) 4-Phospho-L-aspartate => L-Aspartate 4-semialdehyde. Reaction R02291 (I607_06260, I607_11940), as in step 2 of module M00016.
3) L-Aspartate 4-semialdehyde => L-Homoserine. Reaction R01773 (thrA), as in step 3 of module M00018. Alternatively: Reaction R01775 (thrA), as in step 3 of module M00018.
4) L-Homoserine => O-Succinyl-L-homoserine. Succinyl-CoA + L-Homoserine <=> CoA + O-Succinyl-L-homoserine (R01777, EC 2.3.1.46). Catalysed by homoserine O-acetyltransferase/O-succinyltransferase: I607_06695; homoserine O-succinyltransferase/O-acetyltransferase: I607_05185.
5) O-Succinyl-L-homoserine => L-Cystathionine. Reaction R03260. No gene is listed for this step.
6) From the product of step 3: L-Homoserine => O-Phospho-L-homoserine. Reaction R01771 (I607_14715), as in step 4 of module M00018.
7) O-Phospho-L-homoserine => L-Cystathionine. Reaction R13363. No gene is listed for this step.
8) L-Cystathionine => L-Homocysteine. L-Cystathionine + H2O <=> L-Homocysteine + Ammonia + Pyruvate (R01286, EC 4.4.1.13). Catalysed by cysteine-S-conjugate beta-lyase: I607_10305, I607_15175.
9) L-Homocysteine => L-Methionine. 5-Methyltetrahydrofolate + L-Homocysteine <=> Tetrahydrofolate + L-Methionine (R00946, EC 2.1.1.13). Catalysed by 5-methyltetrahydrofolate--homocysteine methyltransferase: I607_05195. Alternatively: 5-Methyltetrahydropteroyltri-L-glutamate + L-Homocysteine <=> Tetrahydropteroyltri-L-glutamate + L-Methionine (R04405, EC 2.1.1.14). Catalysed by 5-methyltetrahydropteroyltriglutamate--homocysteine methyltransferase: I607_11210.

## Arginine biosynthesis, glutamate => acetylcitrulline => arginine (module M00845, partly present)
1) L-Glutamate => N-Acetyl-L-glutamate. Acetyl-CoA + L-Glutamate <=> CoA + N-Acetyl-L-glutamate (R00259, EC 2.3.1.1). Catalysed by amino-acid N-acetyltransferase: I607_02350.
2) N-Acetyl-L-glutamate => N-Acetyl-L-glutamate 5-phosphate. ATP + N-Acetyl-L-glutamate <=> ADP + N-Acetyl-L-glutamate 5-phosphate (R02649, EC 2.7.2.8). Catalysed by acetylglutamate kinase: I607_02370.
3) N-Acetyl-L-glutamate 5-phosphate => N-Acetyl-L-glutamate 5-semialdehyde. N-Acetyl-L-glutamate 5-semialdehyde + Orthophosphate + NADP+ <=> N-Acetyl-L-glutamate 5-phosphate + NADPH + H+ (R03443, EC 1.2.1.38). Catalysed by N-acetyl-gamma-glutamyl-phosphate reductase: argC (I607_02375).
4) N-Acetyl-L-glutamate 5-semialdehyde => N-Acetylornithine. N-Acetylornithine + 2-Oxoglutarate <=> N-Acetyl-L-glutamate 5-semialdehyde + L-Glutamate (R02283, EC 2.6.1.11). Catalysed by acetylornithine/N-succinyldiaminopimelate aminotransferase: argD.
5) N-Acetylornithine + Carbamoyl phosphate => N-Acetyl-L-citrulline. Reaction R07245. No gene is listed for this step.
6) N-Acetyl-L-citrulline => L-Citrulline. Reaction R09107. No gene is listed for this step.
7) L-Citrulline + L-Aspartate => N-(L-Arginino)succinate. Reaction R01954 (I607_02360), as in step 2 of module M00844.
8) N-(L-Arginino)succinate => L-Arginine + Fumarate. Reaction R01086 (I607_02355), as in step 3 of module M00844.

## Phenylalanine biosynthesis, chorismate => phenylpyruvate => phenylalanine (module M00024, partly present)
1) Chorismate <=> Prephenate (R01715, EC 5.4.99.5). Catalysed by chorismate mutase / prephenate dehydratase: I607_06105; chorismate mutase / prephenate dehydrogenase: tyrA (I607_06100).
2) Prephenate => Phenylpyruvate. Prephenate <=> Phenylpyruvate + H2O + CO2 (R01373, EC 4.2.1.51). Catalysed by chorismate mutase / prephenate dehydratase: I607_06105.
3) Phenylpyruvate => L-Phenylalanine. L-Phenylalanine + 2-Oxoglutarate <=> Phenylpyruvate + L-Glutamate (R00694, EC 2.6.1.1, 2.6.1.9). Catalysed by aspartate aminotransferase: I607_10795; histidinol-phosphate aminotransferase: I607_11195, I607_12310, I607_15905.

## Tyrosine biosynthesis, chorismate => HPP => tyrosine (module M00025, partly present)
1) Chorismate => Prephenate. Reaction R01715 (I607_06105, tyrA), as in step 1 of module M00024.
2) Prephenate => 3-(4-Hydroxyphenyl)pyruvate. Prephenate + NAD+ <=> 3-(4-Hydroxyphenyl)pyruvate + CO2 + NADH + H+ (R01728, EC 1.3.1.12). Catalysed by chorismate mutase / prephenate dehydrogenase: tyrA.
3) 3-(4-Hydroxyphenyl)pyruvate => L-Tyrosine. L-Tyrosine + 2-Oxoglutarate <=> 3-(4-Hydroxyphenyl)pyruvate + L-Glutamate (R00734, EC 2.6.1.1, 2.6.1.9). Catalysed by aspartate aminotransferase: I607_10795; histidinol-phosphate aminotransferase: I607_11195, I607_12310, I607_15905.

## Isoleucine biosynthesis, pyruvate => 2-oxobutanoate (module M00535, partly present)
1) Pyruvate => (R)-2-Methylmalate. Reaction R07399. No gene is listed for this step.
2) (R)-2-Methylmalate => 2-Methylmaleate. (R)-2-Methylmalate <=> 2-Methylmaleate + H2O (R03896, EC 4.2.1.35). Catalysed by 3-isopropylmalate/(R)-2-methylmalate dehydratase large subunit: I607_04325; 3-isopropylmalate/(R)-2-methylmalate dehydratase small subunit: leuD (I607_04320).
3) 2-Methylmaleate => D-erythro-3-Methylmalate. 2-Methylmaleate + H2O <=> D-erythro-3-Methylmalate (R03898, EC 4.2.1.35). Catalysed by 3-isopropylmalate/(R)-2-methylmalate dehydratase large subunit: I607_04325; 3-isopropylmalate/(R)-2-methylmalate dehydratase small subunit: leuD.
4) D-erythro-3-Methylmalate => 2-Oxobutanoate. 2-Oxobutanoate + CO2 + NADH + H+ <=> D-erythro-3-Methylmalate + NAD+ (R00994, EC 1.1.1.85). Catalysed by 3-isopropylmalate dehydrogenase: I607_04330.

## Further reactions
  L-Threonine => 2-Oxobutanoate. L-Threonine <=> 2-Oxobutanoate + Ammonia (R00996, EC 4.3.1.19). Catalysed by threonine dehydratase: I607_16225, I607_18795.
  L-Methionine => S-Adenosyl-L-methionine. Orthophosphate + Diphosphate + S-Adenosyl-L-methionine <=> ATP + L-Methionine + H2O (R00177, EC 2.5.1.6). Catalysed by S-adenosylmethionine synthetase: I607_03960.
  S-Adenosyl-L-homocysteine => S-Ribosyl-L-homocysteine. S-Adenosyl-L-homocysteine + H2O <=> S-Ribosyl-L-homocysteine + Adenine (R00194, EC 3.2.2.9). Catalysed by adenosylhomocysteine nucleosidase: I607_03535, I607_11505, I607_15015.
  D-Fructose 6-phosphate <=> D-Fructose 1,6-bisphosphate. ATP + D-Fructose 6-phosphate <=> ADP + D-Fructose 1,6-bisphosphate (R00756, EC 2.7.1.11). Catalysed by 6-phosphofructokinase 1: I607_09370.
  D-Fructose 1,6-bisphosphate <=> D-Glyceraldehyde 3-phosphate. D-Fructose 1,6-bisphosphate <=> Glycerone phosphate + D-Glyceraldehyde 3-phosphate (R01068, EC 4.1.2.13). Catalysed by fructose-bisphosphate aldolase, class I: I607_03980.
  L-Arogenate => L-Phenylalanine. L-Arogenate <=> L-Phenylalanine + H2O + CO2 (R00691, EC 4.2.1.51). Catalysed by chorismate mutase / prephenate dehydratase: I607_06105.
  D-Ribose 5-phosphate => 5-Phospho-alpha-D-ribose 1-diphosphate. ATP + D-Ribose 5-phosphate <=> AMP + 5-Phospho-alpha-D-ribose 1-diphosphate (R01049, EC 2.7.6.1). Catalysed by ribose-phosphate pyrophosphokinase: I607_06930.
  3-Methyl-2-oxobutanoic acid => alpha-Isopropylmalate. alpha-Isopropylmalate + CoA <=> Acetyl-CoA + 3-Methyl-2-oxobutanoic acid + H2O (R01213, EC 2.3.3.13). Catalysed by 2-isopropylmalate synthase: I607_04335.
  alpha-Isopropylmalate => (2R,3S)-3-Isopropylmalate. (2R,3S)-3-Isopropylmalate <=> alpha-Isopropylmalate (R10170, EC 4.2.1.33). Catalysed by 3-isopropylmalate/(R)-2-methylmalate dehydratase large subunit: I607_04325; 3-isopropylmalate/(R)-2-methylmalate dehydratase small subunit: leuD.
  (2R,3S)-3-Isopropylmalate => 4-Methyl-2-oxopentanoate. (2R,3S)-3-Isopropylmalate + NAD+ <=> 4-Methyl-2-oxopentanoate + CO2 + NADH + H+ (R10052, EC 1.1.1.85). Catalysed by 3-isopropylmalate dehydrogenase: I607_04330.
  L-Aspartate <=> Oxaloacetate. L-Aspartate + 2-Oxoglutarate <=> Oxaloacetate + L-Glutamate (R00355, EC 2.6.1.1). Catalysed by aspartate aminotransferase: I607_10795.
  L-Aspartate => L-Asparagine. ATP + L-Aspartate + L-Glutamine + H2O <=> AMP + Diphosphate + L-Asparagine + L-Glutamate (R00578, EC 6.3.5.4). Catalysed by asparagine synthase (glutamine-hydrolysing): asnB (I607_05840), I607_13300.
  L-Glutamate => L-Glutamine. ATP + L-Glutamate + Ammonia <=> ADP + Orthophosphate + L-Glutamine (R00253, EC 6.3.1.2). Catalysed by glutamine synthetase: I607_15195.
  L-Glutamine => L-Glutamate. 2 L-Glutamate + NADP+ <=> L-Glutamine + 2-Oxoglutarate + NADPH + H+ (R00114, EC 1.4.1.13). Catalysed by glutamate synthase (NADPH) large chain: gltB (I607_14995); glutamate synthase (NADPH) small chain: gltD (I607_15000).
  Glycine <=> L-Serine. 5,10-Methylenetetrahydrofolate + Glycine + H2O <=> Tetrahydrofolate + L-Serine (R00945, EC 2.1.2.1). Catalysed by glycine hydroxymethyltransferase: glyA (I607_12590).
  L-Serine => Pyruvate. L-Serine <=> Pyruvate + Ammonia (R00220, EC 4.3.1.17, 4.3.1.19). Catalysed by L-serine dehydratase: I607_09595; threonine dehydratase: I607_16225, I607_18795.
  2-Oxoglutarate <=> L-Glutamate. L-Alanine + 2-Oxoglutarate <=> Pyruvate + L-Glutamate (R00258, EC 2.6.1.2). Catalysed by alanine-synthesizing transaminase: I607_10970.
  (S)-1-Pyrroline-5-carboxylate => L-Proline. L-Proline + NAD+ <=> (S)-1-Pyrroline-5-carboxylate + NADH + H+ (R01248, EC 1.5.1.2). Catalysed by pyrroline-5-carboxylate reductase: I607_14600.
  O-Phospho-L-serine => L-Cysteine. O-Phospho-L-serine + Hydrogen sulfide <=> L-Cysteine + Orthophosphate (R07274, EC 2.5.1.47). Catalysed by cysteine synthase: I607_05565, I607_10690.
  L-Phenylalanine => L-Tyrosine. Tetrahydrobiopterin + L-Phenylalanine + Oxygen <=> Dihydrobiopterin + L-Tyrosine + H2O (R01795, EC 1.14.16.1). Catalysed by phenylalanine-4-hydroxylase: phhA (I607_05330).
  L-Histidinol => L-Histidine. L-Histidinol + 2 NAD+ + H2O <=> L-Histidine + 2 NADH + 2 H+ (R01158, EC 1.1.1.23). Catalysed by histidinol dehydrogenase: I607_12305.
  L-Leucine <=> 4-Methyl-2-oxopentanoate. L-Leucine + 2-Oxoglutarate <=> 4-Methyl-2-oxopentanoate + L-Glutamate (R01090, EC 2.6.1.42). Catalysed by branched-chain amino acid aminotransferase: I607_01945.

## Modules complete in this genome
  Valine/isoleucine biosynthesis, pyruvate => valine / 2-oxobutanoate => isoleucine (M00019)
  Serine biosynthesis, glycerate-3P => serine (M00020)
  Cysteine biosynthesis, serine => cysteine (M00021)
  Shikimate pathway, phosphoenolpyruvate + erythrose-4P => chorismate (M00022)
  Tryptophan biosynthesis, chorismate => tryptophan (M00023)
  Histidine biosynthesis, PRPP => histidine (M00026)
  Citrate cycle, first carbon oxidation, oxaloacetate => 2-oxoglutarate (M00010)
  Glycolysis, core module involving three-carbon compounds (M00002)
  PRPP biosynthesis, ribose-5P => PRPP (M00005)
  Pentose phosphate pathway, non-oxidative phase, fructose-6P => ribose-5P (M00007)
  Proline biosynthesis, glutamate => proline (M00015)
  Lysine biosynthesis, succinyl-DAP pathway, aspartate => lysine (M00016)
  Threonine biosynthesis, aspartate => homoserine => threonine (M00018)
  Isoleucine biosynthesis, threonine => 2-oxobutanoate => isoleucine (M00570)
  Leucine biosynthesis, 2-oxoisovalerate => 2-oxoisocaproate (M00432)
  Arginine biosynthesis, ornithine => arginine (M00844)
